Tyrosine, Tryptophan, and Phenylalanine Metabolism in an organism or community that the file does not name
Subsystem of iSFV_1184 (pascalaldo/bigg_models_data), a genome-scale metabolic model of an organism or community that the file does not name. It holds 22 reactions and 23 genes.
The model file names no subsystems; reactions are grouped by the subsystem or pathway that their identifiers have in BiGG, VMH, KEGG or MetaCyc, so a group may be only a fragment of its pathway.

reaction | equation | compartment | EC | gene rule | PMID
3-deoxy-D-arabino-heptulosonate 7-phosphate synthetase | D-Erythrose 4-phosphate + H2O + Phosphoenolpyruvate -> 2-Dehydro-3-deoxy-D-arabino-heptonate 7-phosphate + Phosphate | cytosol | 2.5.1.54 | SFV_2870 or SFV_0586 or SFV_1520 | -
3-dehydroquinate synthase | 2-Dehydro-3-deoxy-D-arabino-heptonate 7-phosphate -> 3-Dehydroquinate + Phosphate | cytosol | 4.2.3.4 | SFV_3394 | -
3-dehydroquinate dehydratase, irreversible | 3-Dehydroquinate -> 3-Dehydroshikimate + H2O | cytosol | 4.2.1.10 | SFV_1719 | -
shikimate dehydrogenase | 3-Dehydroshikimate + H+ + NADPH <-> NADP+ + Shikimate | cytosol | 1.1.1.25, 1.1.1.282 | SFV_1718 or SFV_3302 | -
shikimate kinase | ATP + Shikimate -> ADP + H+ + Shikimate 5-phosphate | cytosol | 2.7.1.71 | SFV_3395 or SFV_0353 | -
3-phosphoshikimate 1-carboxyvinyltransferase | Phosphoenolpyruvate + Shikimate 5-phosphate <-> 5-O-(1-Carboxyvinyl)-3-phosphoshikimate + Phosphate | cytosol | 2.5.1.19 | SFV_0908 | -
chorismate synthase | 5-O-(1-Carboxyvinyl)-3-phosphoshikimate -> chorismate + Phosphate | cytosol | 4.2.3.5 | SFV_2398 | -
anthranilate synthase | chorismate + L-Glutamine -> Anthranilate + L-Glutamate + H+ + Pyruvate | cytosol | 4.1.3.27 | SFV_1277 and SFV_1278 | -
anthranilate phosphoribosyltransferase | Anthranilate + 5-Phospho-alpha-D-ribose 1-diphosphate -> Diphosphate + N-(5-Phospho-D-ribosyl)anthranilate | cytosol | 2.4.2.18 | SFV_1277 | -
phosphoribosylanthranilate isomerase (irreversible) | N-(5-Phospho-D-ribosyl)anthranilate -> 1-(2-Carboxyphenylamino)-1-deoxy-D-ribulose 5-phosphate | cytosol | 5.3.1.24 | SFV_1276 | -
indole-3-glycerol-phosphate synthase | 1-(2-Carboxyphenylamino)-1-deoxy-D-ribulose 5-phosphate + H+ -> C'-(3-Indolyl)-glycerol 3-phosphate + CO2 + H2O | cytosol | 4.1.1.48 | SFV_1276 | -
tryptophan synthase (indoleglycerol phosphate) | C'-(3-Indolyl)-glycerol 3-phosphate + L-Serine -> Glyceraldehyde 3-phosphate + H2O + L-Tryptophan | cytosol | 4.2.1.20 | SFV_1274 and SFV_1275 | -
Tryptophanase (L-tryptophan) | H2O + L-Tryptophan <-> Indole + Ammonium + Pyruvate | cytosol | 4.1.99.1 | SFV_3805 | -
tryptophan synthase (indole) | Indole + L-Serine -> H2O + L-Tryptophan | cytosol | 4.2.1.122, 4.2.1.20 | SFV_1274 and SFV_1275 | -
tryptophan synthase (indoleglycerol phosphate) | C'-(3-Indolyl)-glycerol 3-phosphate -> Glyceraldehyde 3-phosphate + Indole | cytosol | 4.1.2.8, 4.2.1.20 | SFV_1274 and SFV_1275 | -
phenylalanine transaminase | 2-Oxoglutarate + L-Phenylalanine <-> L-Glutamate + Phenylpyruvate | cytosol | 2.6.1.1, 2.6.1.5, 2.6.1.57 | SFV_4159 or SFV_0930 or SFV_3732 | -
tyrosine transaminase | 2-Oxoglutarate + L-Tyrosine <-> 3-(4-Hydroxyphenyl)pyruvate + L-Glutamate | cytosol | 2.6.1.1, 2.6.1.5, 2.6.1.57 | SFV_4159 or SFV_0930 | -
chorismate mutase | chorismate -> Prephenate | cytosol | 5.4.99.5 | SFV_2872 or SFV_2871 | -
prephenate dehydrogenase | NAD+ + Prephenate -> 3-(4-Hydroxyphenyl)pyruvate + CO2 + NADH | cytosol | 1.3.1.12 | SFV_2871 | -
prephenate dehydratase | H+ + Prephenate -> CO2 + H2O + Phenylpyruvate | cytosol | 4.2.1.51, 4.2.1.91 | SFV_2872 | -
Quinate dehydrogenase | NAD+ + Quinate <-> 3-Dehydroquinate + 2 H+ + NADH | cytosol | 1.1.1.24, 1.1.1.282 | SFV_1718 | -
phospho-L-tyrosine phosphatase (periplasmic) | H2O + Phosphotyrosine -> Phosphate + L-Tyrosine | periplasm | - | SFV_4158 | -

Genes: SFV_1277, SFV_1278, SFV_2872, SFV_2871, SFV_2398, SFV_2870, SFV_0586, SFV_1520, SFV_3394, SFV_1719, SFV_1276, SFV_4159, SFV_0930, SFV_3732, SFV_0908, SFV_1718, SFV_3302, SFV_3395, SFV_0353, SFV_3805, SFV_1274, SFV_1275, SFV_4158